Propanoate metabolism in Escherichia coli 93 001
Subsystem of AGORA2 Escherichia coli 93 001, a genome-scale metabolic model of Escherichia coli 93 001, version 2.01. It holds 18 reactions and 32 genes.

- 2-Hydroxybutyrate + Nicotinamide adenine dinucleotide <=> 2-Oxobutanoate + proton + Nicotinamide adenine dinucleotide - reduced in the cytosol. 2-Hydroxybutyrate:NAD+ Oxidoreductase (EC 1.1.1.27), encoded by EC93001_RS24330.
- 2-Oxobutanoate + Coenzyme A => Formate + Propanoyl-CoA in the cytosol. 2-Oxobutanoate formate lyase (EC 2.3.1.54), encoded by (EC93001_RS21720 or EC93001_RS26475) or EC93001_RS21720.
- Water + Oxaloacetate + Propanoyl-CoA => 2-methylcitrate(3-) + Coenzyme A + proton in the cytosol. 2-Methylcitrate Synthase (EC 2.3.3.5), encoded by (WP_001285914.1 or EC93001_RS03280) or EC93001_RS26765.
- 2-methylcitrate(3-) => (Z)-but-2-ene-1,2,3-tricarboxylate + Water in the cytosol. 2-methylcitrate dehydratase (EC 4.2.1.79), encoded by WP_001275870.1 or EC93001_RS03285.
- (Z)-but-2-ene-1,2,3-tricarboxylate + Water => (2S,3R)-3-hydroxybutane-1,2,3-tricarboxylate in the cytosol. 2-methylisocitrate dehydratase (EC 4.2.1.99), no gene assigned.
- (2S,3R)-3-hydroxybutane-1,2,3-tricarboxylate <=> Pyruvate + Succinate in the cytosol. methylisocitrate lyase (EC 4.1.3.30), encoded by WP_000052201.1 or EC93001_RS03275.
- Malonyl-CoA + Pyruvate <=> Acetyl-CoA + Oxaloacetate in the cytosol. Malonyl CoA pyruvate carboxytransferase, encoded by EC93001_RS28010.
- (S)-methylmalonyl-CoA(5-) + Pyruvate <=> Oxaloacetate + Propanoyl-CoA in the cytosol. S 2 Methyl 3 oxopropanoyl CoA pyruvate carboxyltransferase, encoded by EC93001_RS28010.
- choloyl-CoA(4-) + Propanoyl-CoA <=> 3alpha,7alpha,12alpha-trihydroxy-24-oxo-5beta-cholestan-26-oyl-CoA(4-) + Coenzyme A in the cytosol. Propanoyl-CoA:acetyl-CoA C-acyltransferase, encoded by WP_001301800.1 or EC93001_RS03325.
- hydrogenphosphate + Propanoyl-CoA => Coenzyme A + Propanoyl phosphate in the cytosol. Phosphate acetyltransferase (EC 2.3.1.8), encoded by WP_000582946.1 or EC93001_RS17335 or WP_000086716.1.
- ADP + Propanoyl phosphate <=> ATP + Propionate in the cytosol. Propionate kinase (EC 2.7.2.1), encoded by (EC93001_RS17330 or EC93001_RS21725 or WP_000095707.1) or (EC93001_RS21725 or WP_001301837.1) or (WP_001301837.1 or EC93001_RS21725).
- ATP + Coenzyme A + Propionate => ADP + hydrogenphosphate + Propanoyl-CoA in the cytosol. Acetate Coenzyme A Ligase (ADP-Forming) (EC 6.2.1.13), encoded by (WP_000078217.1 or EC93001_RS27095) and (EC93001_RS03290 or WP_000010271.1).
- ATP + Coenzyme A + Propionate => AMP + Propanoyl-CoA + Diphosphate in the cytosol. Acetyl Coenzyme A Synthase (Propionate) (EC 6.2.1.17), encoded by EC93001_RS03290 or WP_000010271.1.
- 3-hydroxypropionate + Nicotinamide adenine dinucleotide <=> proton + 3-oxopropanoate + Nicotinamide adenine dinucleotide - reduced in the cytosol. 3-Hydroxypropionate Dehydrogenase (EC 1.1.1.59), encoded by EC93001_RS12465.
- Coenzyme A + 3-oxopropanoate + Nicotinamide adenine dinucleotide phosphate <=> proton + Malonyl-CoA + Nicotinamide adenine dinucleotide phosphate - reduced in the cytosol. 3-Oxopropanoate:NADP+ oxidoreductase (decarboxylating, CoA-acetylating), encoded by WP_000799956.1 or EC93001_RS23235.
- Acetoacetate + ATP + Coenzyme A => Acetoacetyl-CoA + AMP + Diphosphate in the cytosol. Acetoacetyl Coenzyme A:Acetate Coa-Transferase (EC 6.2.1.16), encoded by unknown gene and (EC93001_RS14070 or WP_000954308.1).
- ATP + proton + Isobutyrate, 2-Methylpropanoate <=> 2-Methylpropanoyl phosphate + ADP in the cytosol. ATP:branched-chain-fatty-acid 1-phosphotransferase, encoded by WP_001290322.1.
- Succinyl-CoA <=> (R)-methylmalonyl-CoA(5-) in the cytosol. Methylmalonyl-CoA mutase (EC 5.4.99.2), encoded by EC93001_RS20680 or WP_000064252.1.